Path2Models BMID000000141203: Atrazine degradation
Organism: Haemophilus somnus (strain 2336)
1 reaction and 1 gene.
The model assigns no subsystems; reactions are grouped by the KEGG pathway of their KEGG reaction, so a group may be only a fragment of its pathway. Arrows are two-way because the pipeline did not curate directions.

1. urea-1-carboxylate amidohydrolase, EC 3.5.1.54
   3 H(+) + urea-1-carboxylate + H2O <-> 2 CO(2) + 2 NH4(+)  (intracellular)
   Genes: MetaCyc_GHWT_1962_MONOMER